# Cardiolipin Biosynthesis CL(i-14:0/15:0/i-17:0/i-24:0) (SMP0233212)

Organism: Homo sapiens
Category: Metabolite Pathway / Metabolic

## Summary
Cardiolipin (CL) is an important component of the inner mitochondrial membrane where it constitutes about 20% of the total lipid composition. It is essential for the optimal function of numerous enzymes that are involved in mitochondrial energy metabolism (Wikipedia). Cardiolipin biosynthesis occurs mainly in the mitochondria, but there also exists an alternative synthesis route for CDP-diacylglycerol that takes place in the endoplasmic reticulum. This second route may supplement this pathway. All membrane-localized enzymes are coloured dark green in the image. First, dihydroxyacetone phosphate (or glycerone phosphate) from glycolysis is used by the cytosolic enzyme glycerol-3-phosphate dehydrogenase [NAD(+)] to synthesize sn-glycerol 3-phosphate. Second, the mitochondrial outer membrane enzyme glycerol-3-phosphate acyltransferase esterifies an acyl-group to the sn-1 position of sn-glycerol 3-phosphate to form 1-acyl-sn-glycerol 3-phosphate (lysophosphatidic acid or LPA). Third, the enzyme 1-acyl-sn-glycerol-3-phosphate acyltransferase converts LPA into phosphatidic acid (PA or 1,2-diacyl-sn-glycerol 3-phosphate) by esterifying an acyl-group to the sn-2 position of the glycerol backbone. PA is then transferred to the inner mitochondrial membrane to continue cardiolipin synthesis. Fourth, magnesium-dependent phosphatidate cytidylyltransferase catalyzes the conversion of PA into CDP-diacylglycerol. Fifth, CDP-diacylglycerol--glycerol-3-phosphate 3-phosphatidyltransferase synthesizes phosphatidylglycerophosphate (PGP). Sixth, phosphatidylglycerophosphatase and protein-tyrosine phosphatase dephosphorylates PGP to form phosphatidylglycerol (PG). Last, cardiolipin synthase catalyzes the synthesis of cardiolipin by transferring a phosphatidyl group from a second CDP-diacylglycerol to PG. It requires a divalent metal cation cofactor.

## Reactions among these elements
1. Dihydroxyacetone phosphate + NADH => Glycerol 3-phosphate + NAD; catalysed by Glycerol-3-phosphate dehydrogenase [NAD(+)], cytoplasmic (GPD1)
2. Isotetradecanoyl-CoA + Glycerol 3-phosphate => Coenzyme A + LysoPA(i-14:0/0:0); catalysed by Glycerol-3-phosphate acyltransferase (GPAM)

## Proteins
Glycerol-3-phosphate dehydrogenase [NAD(+)], cytoplasmic (GPD1, P21695); 1-Acyl-sn-glycerol-3-phosphate acyltransferase epsilon (AGPAT5, Q9NUQ2); Phosphatidate cytidylyltransferase 2 (CDS2, O95674); CDP-diacylglycerol--glycerol-3-phosphate 3-phosphatidyltransferase, mitochondrial (PGS1, Q32NB8); Phosphatidylglycerophosphatase and protein-tyrosine phosphatase 1 (PTPMT1, Q8WUK0); Cardiolipin synthase (CRLS1, Q9UJA2)

## Metabolites
CDP-DG(i-17:0/i-24:0); Cytidine monophosphate; Cytidine triphosphate; Dihydroxyacetone phosphate; Glycerol 3-phosphate; Isotetradecanoyl-CoA; LysoPA(i-14:0/0:0); NAD; NADH; Pentadecanoyl-CoA; PG(16:0/16:0)

## References
PMID 16678169, PMID 21173190, PMID 22409430, PMID 18238778, PMID 16460752, PMID 24549054, PMID 7772607, PMID 14702039, PMID 17974005